Transport [c, p] in Saccharomyces cerevisiae S288C
Subsystem of The Consensus Genome-Scale Metabolic Model of Yeast (SysBioChalmers/overflow), a genome-scale metabolic model of Saccharomyces cerevisiae S288C. It holds 75 reactions and 4 genes.

1. ADP/ATP transporter (r_1111)
   1.08795 prot_Q06497 [cytoplasm] + ADP [peroxisome] + ATP [cytoplasm] + H+ [peroxisome] -> ADP [cytoplasm] + ATP [peroxisome] + H+ [cytoplasm]
   Genes: ANT1
   MetaNetX MNXR96139

2. AMP/ATP transporter (r_1116)
   0.626942 prot_Q06497 [cytoplasm] + AMP [peroxisome] + ATP [cytoplasm] + H+ [peroxisome] -> AMP [cytoplasm] + ATP [peroxisome] + H+ [cytoplasm]
   Genes: ANT1
   MetaNetX MNXR96125

3. acetylcarnitine transport (r_1638)
   O-acetylcarnitine [peroxisome] -> O-acetylcarnitine [cytoplasm]
   MetaNetX MNXR95412

4. carnitine transport (r_1673)
   (R)-carnitine [cytoplasm] -> (R)-carnitine [peroxisome]
   MetaNetX MNXR96906

5. carnitine-acetylcarnitine carrier (r_1674)
   (R)-carnitine [cytoplasm] + O-acetylcarnitine [peroxisome] -> (R)-carnitine [peroxisome] + O-acetylcarnitine [cytoplasm]
   MetaNetX MNXR96898

6. CO2 transport (r_1695)
   carbon dioxide [cytoplasm] -> carbon dioxide [peroxisome]
   MetaNetX MNXR96810

7. CO2 transport (reversible) (r_1695_REV)
   carbon dioxide [peroxisome] -> carbon dioxide [cytoplasm]
   MetaNetX MNXR96810

8. coenzyme A transport (r_1700)
   coenzyme A [peroxisome] -> coenzyme A [cytoplasm]
   MetaNetX MNXR96815

9. coenzyme A transport (reversible) (r_1700_REV)
   coenzyme A [cytoplasm] -> coenzyme A [peroxisome]
   MetaNetX MNXR96815

10. diphosphate transport (r_1747)
   diphosphate [cytoplasm] -> diphosphate [peroxisome]
   MetaNetX MNXR103112

11. diphosphate transport (reversible) (r_1747_REV)
   diphosphate [peroxisome] -> diphosphate [cytoplasm]
   MetaNetX MNXR103112

12. H+ diffusion (r_1830)
   H+ [cytoplasm] -> H+ [peroxisome]
   MetaNetX MNXR100765

13. H+ diffusion (reversible) (r_1830_REV)
   H+ [peroxisome] -> H+ [cytoplasm]
   MetaNetX MNXR100765

14. O2 transport (r_1980)
   oxygen [cytoplasm] -> oxygen [peroxisome]
   MetaNetX MNXR102090

15. O2 transport (reversible) (r_1980_REV)
   oxygen [peroxisome] -> oxygen [cytoplasm]
   MetaNetX MNXR102090

16. water diffusion (r_2098)
   H2O [cytoplasm] -> H2O [peroxisome]
   MetaNetX MNXR98641

17. water diffusion (reversible) (r_2098_REV)
   H2O [peroxisome] -> H2O [cytoplasm]
   MetaNetX MNXR98641

18. fatty acyl-CoA transport via ABC system (C12:0) (r_2219)
   98.1163 prot_P34230 [cytoplasm] + 101.045 prot_P41909 [cytoplasm] + ATP [cytoplasm] + H2O [cytoplasm] + lauroyl-CoA [cytoplasm] -> ADP [cytoplasm] + H+ [cytoplasm] + lauroyl-CoA [peroxisome] + phosphate [cytoplasm]
   Genes: PXA2 and PXA1
   Evidence: PMID 17010456

19. fatty acyl-CoA transport via ABC system (C14:0) (r_2220)
   98.1163 prot_P34230 [cytoplasm] + 101.045 prot_P41909 [cytoplasm] + ATP [cytoplasm] + H2O [cytoplasm] + myristoyl-CoA [cytoplasm] -> ADP [cytoplasm] + H+ [cytoplasm] + myristoyl-CoA [peroxisome] + phosphate [cytoplasm]
   Genes: PXA2 and PXA1
   Evidence: PMID 17010456

20. fatty acyl-CoA transport via ABC system (C16:0) (r_2221)
   98.1163 prot_P34230 [cytoplasm] + 101.045 prot_P41909 [cytoplasm] + ATP [cytoplasm] + H2O [cytoplasm] + palmitoyl-CoA [cytoplasm] -> ADP [cytoplasm] + H+ [cytoplasm] + palmitoyl-CoA [peroxisome] + phosphate [cytoplasm]
   Genes: PXA2 and PXA1
   Evidence: PMID 17010456
   MetaNetX MNXR99100

21. fatty acyl-CoA transport via ABC system (C16:1) (r_2222)
   102.595 prot_P34230 [cytoplasm] + 105.657 prot_P41909 [cytoplasm] + ATP [cytoplasm] + H2O [cytoplasm] + palmitoleoyl-CoA(4-) [cytoplasm] -> ADP [cytoplasm] + H+ [cytoplasm] + phosphate [cytoplasm] + palmitoleoyl-CoA(4-) [peroxisome]
   Genes: PXA2 and PXA1
   Evidence: PMID 17010456

22. fatty acyl-CoA transport via ABC system (C18:0) (r_2223)
   98.1163 prot_P34230 [cytoplasm] + 101.045 prot_P41909 [cytoplasm] + ATP [cytoplasm] + H2O [cytoplasm] + stearoyl-CoA [cytoplasm] -> ADP [cytoplasm] + H+ [cytoplasm] + phosphate [cytoplasm] + stearoyl-CoA [peroxisome]
   Genes: PXA2 and PXA1
   Evidence: PMID 17010456
   MetaNetX MNXR104597

23. fatty acyl-CoA transport via ABC system (C18:1) (r_2224)
   102.616 prot_P34230 [cytoplasm] + 105.679 prot_P41909 [cytoplasm] + ATP [cytoplasm] + H2O [cytoplasm] + oleoyl-CoA [cytoplasm] -> ADP [cytoplasm] + H+ [cytoplasm] + oleoyl-CoA [peroxisome] + phosphate [cytoplasm]
   Genes: PXA2 and PXA1
   Evidence: PMID 17010456

24. fatty acyl-CoA transport via ABC system (C20:0) (r_2225)
   98.1163 prot_P34230 [cytoplasm] + 101.045 prot_P41909 [cytoplasm] + ATP [cytoplasm] + H2O [cytoplasm] + icosanoyl-CoA [cytoplasm] -> ADP [cytoplasm] + H+ [cytoplasm] + phosphate [cytoplasm] + icosanoyl-CoA [peroxisome]
   Genes: PXA2 and PXA1
   Evidence: PMID 17010456

25. fatty acyl-CoA transport via ABC system (C22:0) (r_2226)
   98.1163 prot_P34230 [cytoplasm] + 101.045 prot_P41909 [cytoplasm] + ATP [cytoplasm] + H2O [cytoplasm] + docosanoyl-CoA [cytoplasm] -> ADP [cytoplasm] + H+ [cytoplasm] + phosphate [cytoplasm] + docosanoyl-CoA [peroxisome]
   Genes: PXA2 and PXA1
   Evidence: PMID 17010456

26. fatty acyl-CoA transport via ABC system (C24:0) (r_2227)
   98.1163 prot_P34230 [cytoplasm] + 101.045 prot_P41909 [cytoplasm] + ATP [cytoplasm] + H2O [cytoplasm] + tetracosanoyl-CoA [cytoplasm] -> ADP [cytoplasm] + H+ [cytoplasm] + phosphate [cytoplasm] + tetracosanoyl-CoA [peroxisome]
   Genes: PXA2 and PXA1
   Evidence: PMID 17010456

27. fatty acyl-CoA transport via ABC system (C26:0) (r_2228)
   98.1163 prot_P34230 [cytoplasm] + 101.045 prot_P41909 [cytoplasm] + ATP [cytoplasm] + H2O [cytoplasm] + hexacosanoyl-CoA [cytoplasm] -> ADP [cytoplasm] + H+ [cytoplasm] + hexacosanoyl-CoA [peroxisome] + phosphate [cytoplasm]
   Genes: PXA2 and PXA1
   Evidence: PMID 17010456

28. octadecanoate (n-C18:0) transport (r_1236)
   28.5889 prot_P34230 [cytoplasm] + 29.4422 prot_P41909 [cytoplasm] + stearate [cytoplasm] -> stearate [peroxisome]
   Genes: PXA2 and PXA1
   Evidence: PMID 8993619
   MetaNetX MNXR99109

29. octadecanoate (n-C18:0) transport (reversible) (r_1236_REV)
   28.5889 prot_P34230 [cytoplasm] + 29.4422 prot_P41909 [cytoplasm] + stearate [peroxisome] -> stearate [cytoplasm]
   Genes: PXA2 and PXA1
   Evidence: PMID 8993619
   MetaNetX MNXR99109

30. 4-hydroxy-2-oxoglutarate transport (r_1610)
   4-hydroxy-2-oxoglutarate [cytoplasm] -> 4-hydroxy-2-oxoglutarate [peroxisome]
   MetaNetX MNXR95001

31. 4-hydroxy-2-oxoglutarate transport (reversible) (r_1610_REV)
   4-hydroxy-2-oxoglutarate [peroxisome] -> 4-hydroxy-2-oxoglutarate [cytoplasm]
   MetaNetX MNXR95001

32. AKG transporter, peroxisome (r_1647)
   2-oxoglutarate [cytoplasm] -> 2-oxoglutarate [peroxisome]
   MetaNetX MNXR95663

33. AKG transporter, peroxisome (reversible) (r_1647_REV)
   2-oxoglutarate [peroxisome] -> 2-oxoglutarate [cytoplasm]
   MetaNetX MNXR95663

34. aspartate-glutamate transporter (r_1659)
   L-aspartate [cytoplasm] + L-glutamate [peroxisome] -> L-aspartate [peroxisome] + L-glutamate [cytoplasm]
   MetaNetX MNXR96083

35. aspartate-glutamate transporter (reversible) (r_1659_REV)
   L-aspartate [peroxisome] + L-glutamate [cytoplasm] -> L-aspartate [cytoplasm] + L-glutamate [peroxisome]
   MetaNetX MNXR96083

36. citrate/isocitrate antiport (r_1688)
   citrate [cytoplasm] + isocitrate [peroxisome] -> citrate [peroxisome] + isocitrate [cytoplasm]
   MetaNetX MNXR96755

37. citrate/isocitrate antiport (reversible) (r_1688_REV)
   citrate [peroxisome] + isocitrate [cytoplasm] -> citrate [cytoplasm] + isocitrate [peroxisome]
   MetaNetX MNXR96755

38. citrate/malate antiport (reversible) (r_1689_REV)
   (S)-malate [peroxisome] + citrate [cytoplasm] -> (S)-malate [cytoplasm] + citrate [peroxisome]
   MetaNetX MNXR96753

39. citrate/malate antiport (r_1689)
   (S)-malate [cytoplasm] + citrate [peroxisome] -> (S)-malate [peroxisome] + citrate [cytoplasm]
   MetaNetX MNXR96753

40. malate/oxaloacetate shuttle (r_1930)
   (S)-malate [peroxisome] + oxaloacetate [cytoplasm] -> (S)-malate [cytoplasm] + oxaloacetate [peroxisome]
   MetaNetX MNXR101346

41. malate/oxaloacetate shuttle (reversible) (r_1930_REV)
   (S)-malate [cytoplasm] + oxaloacetate [peroxisome] -> (S)-malate [peroxisome] + oxaloacetate [cytoplasm]
   MetaNetX MNXR101346

42. fatty acid transport (r_1770)
   0.636627 prot_P38225 [cytoplasm] + decanoate [cytoplasm] -> decanoate [peroxisome]
   Genes: FAT1
   MetaNetX MNXR135772

43. fatty acid transport (reversible) (r_1770_REV)
   0.636627 prot_P38225 [cytoplasm] + decanoate [peroxisome] -> decanoate [cytoplasm]
   Genes: FAT1
   MetaNetX MNXR135772

44. fatty acid transport (r_1771)
   28.5889 prot_P34230 [cytoplasm] + 29.4422 prot_P41909 [cytoplasm] + laurate [cytoplasm] -> laurate [peroxisome]
   Genes: PXA2 and PXA1
   MetaNetX MNXR135773

45. fatty acid transport (reversible) (r_1771_REV)
   28.5889 prot_P34230 [cytoplasm] + 29.4422 prot_P41909 [cytoplasm] + laurate [peroxisome] -> laurate [cytoplasm]
   Genes: PXA2 and PXA1
   MetaNetX MNXR135773

46. fatty acid transport (r_1772)
   42.9034 prot_P34230 [cytoplasm] + 44.184 prot_P41909 [cytoplasm] + myristate [cytoplasm] -> myristate [peroxisome]
   Genes: PXA2 and PXA1
   MetaNetX MNXR128297

47. fatty acid transport (reversible) (r_1772_REV)
   42.9034 prot_P34230 [cytoplasm] + 44.184 prot_P41909 [cytoplasm] + myristate [peroxisome] -> myristate [cytoplasm]
   Genes: PXA2 and PXA1
   MetaNetX MNXR128297

48. fatty acid transport (r_1774)
   42.9034 prot_P34230 [cytoplasm] + 44.184 prot_P41909 [cytoplasm] + palmitate [cytoplasm] -> palmitate [peroxisome]
   Genes: PXA2 and PXA1
   MetaNetX MNXR99101

49. fatty acid transport (reversible) (r_1774_REV)
   42.9034 prot_P34230 [cytoplasm] + 44.184 prot_P41909 [cytoplasm] + palmitate [peroxisome] -> palmitate [cytoplasm]
   Genes: PXA2 and PXA1
   MetaNetX MNXR99101

50. fatty acid transport (r_1775)
   0.444805 prot_P38225 [cytoplasm] + palmitoleate [cytoplasm] -> palmitoleate [peroxisome]
   Genes: FAT1

51. fatty acid transport (reversible) (r_1775_REV)
   0.444805 prot_P38225 [cytoplasm] + palmitoleate [peroxisome] -> palmitoleate [cytoplasm]
   Genes: FAT1

52. fatty acid transport (r_1776)
   octanoate [cytoplasm] -> octanoate [peroxisome]
   MetaNetX MNXR99126

53. fatty acid transport (reversible) (r_1776_REV)
   octanoate [peroxisome] -> octanoate [cytoplasm]
   MetaNetX MNXR99126

54. glyoxylate transport (r_1817)
   glyoxylate [cytoplasm] -> glyoxylate [peroxisome]
   MetaNetX MNXR100306

55. glyoxylate transport (reversible) (r_1817_REV)
   glyoxylate [peroxisome] -> glyoxylate [cytoplasm]
   MetaNetX MNXR100306

56. L-erythro-4-hydroxyglutamate transport (r_1885)
   erythro-4-hydroxy-L-glutamic acid [cytoplasm] -> erythro-4-hydroxy-L-glutamic acid [peroxisome]
   MetaNetX MNXR97841

57. L-erythro-4-hydroxyglutamate transport (reversible) (r_1885_REV)
   erythro-4-hydroxy-L-glutamic acid [peroxisome] -> erythro-4-hydroxy-L-glutamic acid [cytoplasm]
   MetaNetX MNXR97841

58. NMN transport (r_1971)
   NMN [cytoplasm] -> NMN [peroxisome]
   MetaNetX MNXR101972

59. NMN transport (reversible) (r_1971_REV)
   NMN [peroxisome] -> NMN [cytoplasm]
   MetaNetX MNXR101972

60. oxidized thioredoxin transport (r_1991)
   TRX1 disulphide [cytoplasm] -> TRX1 disulphide [peroxisome]
   MetaNetX MNXR104921

61. oxidized thioredoxin transport (reversible) (r_1991_REV)
   TRX1 disulphide [peroxisome] -> TRX1 disulphide [cytoplasm]
   MetaNetX MNXR104921

62. reduced thioredoxin transport (r_2037)
   TRX1 [cytoplasm] -> TRX1 [peroxisome]

63. reduced thioredoxin transport (reversible) (r_2037_REV)
   TRX1 [peroxisome] -> TRX1 [cytoplasm]

64. tyrosine transport (r_2087)
   L-tyrosine [cytoplasm] -> L-tyrosine [peroxisome]
   MetaNetX MNXR105002

65. tyrosine transport (reversible) (r_2087_REV)
   L-tyrosine [peroxisome] -> L-tyrosine [cytoplasm]
   MetaNetX MNXR105002

66. butyrate (n-C4:0) transport, cytoplasm-peroxisome (r_2229)
   butyrate [cytoplasm] -> butyrate [peroxisome]

67. butyrate (n-C4:0) transport, cytoplasm-peroxisome (reversible) (r_2229_REV)
   butyrate [peroxisome] -> butyrate [cytoplasm]

68. hexanoate (n-C6:0) transport, cytoplasm-peroxisome (r_2230)
   hexanoate [cytoplasm] -> hexanoate [peroxisome]
   MetaNetX MNXR100750

69. hexanoate (n-C6:0) transport, cytoplasm-peroxisome (reversible) (r_2230_REV)
   hexanoate [peroxisome] -> hexanoate [cytoplasm]
   MetaNetX MNXR100750

70. octadecenoate (n-C18:1) transport, cytoplasm-peroxisome (r_2231)
   58.4483 prot_P34230 [cytoplasm] + 60.1928 prot_P41909 [cytoplasm] + oleate [cytoplasm] -> oleate [peroxisome]
   Genes: PXA2 and PXA1
   MetaNetX MNXR99110

71. octadecenoate (n-C18:1) transport, cytoplasm-peroxisome (reversible) (r_2231_REV)
   58.4483 prot_P34230 [cytoplasm] + 60.1928 prot_P41909 [cytoplasm] + oleate [peroxisome] -> oleate [cytoplasm]
   Genes: PXA2 and PXA1
   MetaNetX MNXR99110

72. 3-(4-hydroxyphenyl)pyruvate transport (r_4601)
   3-(4-hydroxyphenyl)pyruvate [cytoplasm] + H+ [cytoplasm] -> 3-(4-hydroxyphenyl)pyruvate [peroxisome] + H+ [peroxisome]
   MetaNetX MNXR94845
   Note: added after Gapfilling (PR #185); seed:rxn09802; unknown transporter

73. 3-(4-hydroxyphenyl)pyruvate transport (reversible) (r_4601_REV)
   3-(4-hydroxyphenyl)pyruvate [peroxisome] + H+ [peroxisome] -> 3-(4-hydroxyphenyl)pyruvate [cytoplasm] + H+ [cytoplasm]
   MetaNetX MNXR94845
   Note: added after Gapfilling (PR #185); seed:rxn09802; unknown transporter

74. propionate transport, cytosol (r_4686)
   propionate [peroxisome] -> propionate [cytoplasm]
   Note: added for FA ester pathways (PR #190)

75. propionate transport, cytosol (reversible) (r_4686_REV)
   propionate [cytoplasm] -> propionate [peroxisome]
   Note: added for FA ester pathways (PR #190)

Genes: ANT1, PXA2, PXA1, FAT1